halo_metacycmodel_100 (Halo-GEM): pyrimidine deoxyribonucleotides de novo biosynthesis I
Organism: an organism that the file does not name
7 reactions and 6 genes.

- ATP + dUDP -> ADP + dUTP in the system. dUDP kinase (EC 2.7.4.6), encoded by TD01GL000661.
- dUTP + H2O -> dUMP + diphosphate + H+ in the system. dUTP diphosphatase;dUTP pyrophosphohydrolase;deoxyuridine 5'-triphosphate nucleotidohydrolase;deoxyuridine triphosphatase (EC 3.6.1.23, 3.6.1.9), encoded by TD01GL000505.
- dUMP + (-)CH2H4folate -> DIHYDROFOLATE-GLU-N + dTMP in the system. dTMP synthase;thymidylate synthase;5,10-methylenetetrahydrofolate:dUMP C-methyltransferase (EC 2.1.1.45), encoded by TD01GL002540.
- ATP + dTMP -> ADP + dTDP in the system. thymidylate kinase;dTMP kinase (EC 2.7.4.12, 2.7.4.13, 2.7.4.9), encoded by TD01GL002262.
- ATP + dTDP -> ADP + dTTP in the system. dTDP kinase (EC 2.7.4.6), encoded by TD01GL000661 or TD01GL003061.
- CDP + Red-Thioredoxin -> dCDP + Ox-Thioredoxin + H2O in the system. CDP reductase (EC 1.17.4.1), encoded by TD01GL000136.
- ATP + dCDP -> ADP + dCTP in the system. dCDP kinase (EC 2.7.4.6), encoded by TD01GL000661 or TD01GL003061.